AGORA2 Helicobacter pylori GAM100Ai: Phenylalanine metabolism
Organism: Helicobacter pylori GAM100Ai
10 reactions and 12 genes.
Reactions are grouped by the subsystem they have in other AGORA2 strains.

1. 3-deoxy-D-arabino-heptulosonate 7-phosphate synthetase (DDPA), EC 4.1.2.15
   D-Erythrose 4-phosphate + H2O + Phosphoenolpyruvate => 2-Dehydro-3-deoxy-D-arabino-heptonate 7-phosphate + phosphate  (cytoplasm)
   Genes: HMPREF1391_RS07340 and unknown genes

2. 3-dehydroquinate synthase (DHQS), EC 4.2.3.4
   2-Dehydro-3-deoxy-D-arabino-heptonate 7-phosphate => 3-Dehydroquinate + phosphate  (cytoplasm)
   Genes: HMPREF1391_RS08085 or WP_002206429.1

3. 3-dehydroquinate dehydratase, irreversible (DHQTi), EC 4.2.1.10
   3-Dehydroquinate => 3-Dehydroshikimate + H2O  (cytoplasm)
   Genes: HMPREF1391_RS03350 or WP_000699286.1

4. shikimate dehydrogenase (SHK3Dr), EC 1.1.1.25
   3-Dehydroshikimate + H+ + NADPH <=> NADP+ + Shikimate  (cytoplasm)
   Genes: HMPREF1391_RS09340 or WP_001918760.1

5. shikimate kinase (SHKK), EC 2.7.1.71
   ATP + Shikimate => ADP + H+ + Shikimate 5-phosphate  (cytoplasm)
   Genes: 1159019.3.1027_1.peg

6. 3-phosphoshikimate 1-carboxyvinyltransferase (PSCVT), EC 2.5.1.19
   Phosphoenolpyruvate + Shikimate 5-phosphate <=> 5-O-(1-Carboxyvinyl)-3-phosphoshikimate + phosphate  (cytoplasm)
   Genes: 1159019.3.577_6.peg

7. chorismate synthase (CHORS), EC 4.2.3.5
   5-O-(1-Carboxyvinyl)-3-phosphoshikimate => chorismate + phosphate  (cytoplasm)
   Genes: 1159019.3.1581_9.peg

8. chorismate mutase (CHORM), EC 5.4.99.5
   chorismate => Prephenate  (cytoplasm)
   Genes: 1159019.3.1171_10.peg

9. L-arogenate:2-oxoglutarate aminotransferase (LARGNAT), EC 2.6.1.57
   L-Arogenate + Oxaloacetate <=> L-aspartate + Prephenate  (cytoplasm)
   Genes: 1159019.3.1588_21.peg

10. Phenylalanine Transaminase (PHETA1), EC 2.6.1.1, 2.6.1.42, 2.6.1.5, 2.6.1.57, 2.6.1.58, 2.6.1.9
   2-Oxoglutarate + L-phenylalanine <=> L-glutamate + keto-phenylpyruvate  (cytoplasm)
   Genes: 1159019.3.1588_21.peg